1100700.0 (lanl/friendlyNets): Naphthalene degradation
Organism: Limnohabitans sp. 2KL-3
3 reactions and 1 gene.
The model file names no subsystems; reactions are grouped by the subsystem or pathway that their identifiers have in BiGG, VMH, KEGG or MetaCyc, so a group may be only a fragment of its pathway.

1. salicylate,NADH:oxygen oxidoreductase (1-hydroxylating,decarboxylating) (rxn04724_c0), EC 1.14.13.1
   3-Methylsalicylate + NADH + O2 + 2 H+ → 3-Methylcatechol + H2O + NAD + CO2  (cytosol)
   Genes: WP_089955286.1

2. salicylate,NADH:oxygen oxidoreductase (1-hydroxylating,decarboxylating) (rxn04748_c0), EC 1.14.13.1
   m-Cresotic acid + NADH + O2 + 2 H+ → 4-Methylcatechol + H2O + NAD + CO2  (cytosol)
   Genes: WP_089955286.1

3. salicylate,NADH:oxygen oxidoreductase (1-hydroxylating,decarboxylating) (rxn04745_c0), EC 1.14.13.1
   4-Hydroxymethylsalicylate + NADH + O2 + 2 H+ → 4-Hydroxymethylcatechol + H2O + NAD + CO2  (cytosol)
   Genes: WP_089955286.1